Pantothenate and CoA biosynthesis in Halomonas campaniensis
Subsystem of KBase model GCF_000696485.1, a genome-scale metabolic model of Halomonas campaniensis. It holds 11 reactions and 9 genes.
The model file names no subsystems; reactions are grouped by the subsystem or pathway that their identifiers have in BiGG, VMH, KEGG or MetaCyc, so a group may be only a fragment of its pathway.

- CoA + apo-ACP ⇌ Adenosine 3-5-bisphosphate + ACP in the cytosol. CoA:apo-[acyl-carrier-protein] pantetheinephosphotransferase (EC 2.7.8.-, 2.7.8.7), encoded by FF32_RS16610.
- ATP + PAN ⇌ ADP + H+ + 4-phosphopantothenate in the cytosol. ATP:pantothenate 4'-phosphotransferase (EC 2.7.1.33), encoded by FF32_RS06915.
- CTP + L-Cysteine + 4-phosphopantothenate → PPi + CMP + 2 H+ + (R)-4'-Phosphopantothenoyl-L-cysteine in the cytosol. (R)-4'-Phosphopantothenate:L-cysteine ligase (EC 6.3.2.5), encoded by FF32_RS08490.
- H+ + (R)-4'-Phosphopantothenoyl-L-cysteine → CO2 + Phosphopantetheine in the cytosol. N-[(R)-4'-Phosphopantothenoyl]-L-cysteine carboxy-lyase (EC 4.1.1.36), encoded by FF32_RS08490.
- ATP + Phosphopantetheine ⇌ PPi + Dephospho-CoA in the cytosol. ATP:pantetheine-4'-phosphate adenylyltransferase (EC 2.7.7.3), encoded by FF32_RS02645.
- ATP + Dephospho-CoA → ADP + CoA + H+ in the cytosol. ATP:dephospho-CoA 3'-phosphotransferase (EC 2.7.1.24), encoded by FF32_RS15550.
- ATP + L-Cysteine + 4-phosphopantothenate → PPi + AMP + 2 H+ + (R)-4'-Phosphopantothenoyl-L-cysteine in the cytosol. (R)-4'-Phosphopantothenate:L-cysteine ligase (EC 6.3.2.5, 6.3.2.51), encoded by FF32_RS08490.
- NADP + Pantoate ⇌ NADPH + H+ + 2-Dehydropantoate in the cytosol. (R)-Pantoate:NADP+ 2-oxidoreductase (EC 1.1.1.169), encoded by FF32_RS02935.
- H2O + 3-Methyl-2-oxobutanoate + 5-10-Methylenetetrahydrofolate ⇌ Tetrahydrofolate + 2-Dehydropantoate in the cytosol. 5,10-Methylenetetrahydrofolate:3-methyl-2-oxobutanoate hydroxymethyltransferase (EC 2.1.2.11), encoded by FF32_RS07805.
- NADPH + H+ + ALCTT ⇌ NADP + 2,3-Dihydroxy-isovalerate in the cytosol. 2,3-Dihydroxy-3-methylbutanoate:NADP+ oxidoreductase (isomerizing) (EC 1.1.1.86), encoded by FF32_RS02935.
- 2,3-Dihydroxy-isovalerate → H2O + 3-Methyl-2-oxobutanoate in the cytosol. 2,3-Dihydroxy-3-methylbutanoate hydro-lyase (EC 4.2.1.9), encoded by FF32_RS00460 and FF32_RS18220.

Genes: FF32_RS08490, FF32_RS00460, FF32_RS18220, FF32_RS15550, FF32_RS02645, FF32_RS16610, FF32_RS06915, FF32_RS02935, FF32_RS07805